# Biosynthesis of secondary metabolites - Rhodococcus coprophilus (part 3 of 3)
KEGG pathway rcr01110
Organism: Rhodococcus coprophilus (Prokaryotes > Bacteria > Actinomycetota > Rhodococcus)
Derived from the reference map by orthology, which does not show that the pathway is active here.

## Further reactions
* sn-Glycerol 3-phosphate <=> Glycerone phosphate. sn-Glycerol 3-phosphate + NAD+ <=> Glycerone phosphate + NADH + H+ (R00842, EC 1.1.1.94). Catalysed by glycerol-3-phosphate dehydrogenase (NAD(P)+): gpsA_1 (NCTC10994_02849), gpsA_2 (NCTC10994_04101).
* sn-Glycerol 3-phosphate <=> Glycerone phosphate. sn-Glycerol 3-phosphate + NADP+ <=> Glycerone phosphate + NADPH + H+ (R00844, EC 1.1.1.94). Catalysed by glycerol-3-phosphate dehydrogenase (NAD(P)+): gpsA_1, gpsA_2.
* sn-Glycerol 3-phosphate <=> Glycerone phosphate. sn-Glycerol 3-phosphate + FAD <=> Glycerone phosphate + FADH2 (R00848, EC 1.1.5.3). Catalysed by glycerol-3-phosphate dehydrogenase: glpA (NCTC10994_03862).
* sn-Glycerol 3-phosphate <=> 1-Acyl-sn-glycerol 3-phosphate. sn-Glycerol 3-phosphate + Acyl-CoA <=> 1-Acyl-sn-glycerol 3-phosphate + CoA (R00851, EC 2.3.1.15). Catalysed by glycerol-3-phosphate O-acyltransferase: plsB (NCTC10994_01872).
* D-Ribulose 5-phosphate <=> D-Xylulose 5-phosphate (R01529, EC 5.1.3.1). Catalysed by ribulose-phosphate 3-epimerase: rpe (NCTC10994_00624).
* 2-Polyprenyl-6-methoxy-1,4-benzoquinone <=> 2-Polyprenyl-3-methyl-6-methoxy-1,4-benzoquinone. 2-Polyprenyl-6-methoxy-1,4-benzoquinone + S-Adenosyl-L-methionine <=> 2-Polyprenyl-3-methyl-6-methoxy-1,4-benzoquinone + S-Adenosyl-L-homocysteine (R08774). Catalysed by demethylmenaquinone methyltransferase / 2-methoxy-6-polyprenyl-1,4-benzoquinol methylase: ubiE_2.
* D-Fructose 6-phosphate <=> D-Fructose 1,6-bisphosphate. ATP + D-Fructose 6-phosphate <=> ADP + D-Fructose 1,6-bisphosphate (R00756, EC 2.7.1.11). Catalysed by 6-phosphofructokinase 2: pfkB_1 (NCTC10994_00638); ATP-dependent phosphofructokinase / diphosphate-dependent phosphofructokinase: pfkA (NCTC10994_04071).
* D-Fructose 1,6-bisphosphate <=> Glycerone phosphate + D-Glyceraldehyde 3-phosphate (R01068, EC 4.1.2.13). Catalysed by fructose-bisphosphate aldolase, class II: fba (NCTC10994_03340).
* D-Glyceraldehyde 3-phosphate <=> Glycerone phosphate (R01015, EC 5.3.1.1). Catalysed by triosephosphate isomerase (TIM): tpi (NCTC10994_00612).
* D-Glyceraldehyde 3-phosphate <=> 3-Phospho-D-glyceroyl phosphate. D-Glyceraldehyde 3-phosphate + Orthophosphate + NAD+ <=> 3-Phospho-D-glyceroyl phosphate + NADH + H+ (R01061, EC 1.2.1.12). Catalysed by glyceraldehyde 3-phosphate dehydrogenase (phosphorylating): gapA (NCTC10994_00614).
* D-Glyceraldehyde 3-phosphate + D-Fructose 6-phosphate <=> D-Erythrose 4-phosphate + D-Xylulose 5-phosphate. D-Fructose 6-phosphate + D-Glyceraldehyde 3-phosphate <=> D-Erythrose 4-phosphate + D-Xylulose 5-phosphate (R01067, EC 2.2.1.1). Catalysed by transketolase: tkt (NCTC10994_00598).
* D-Glyceraldehyde 3-phosphate + Sedoheptulose 7-phosphate <=> D-Xylulose 5-phosphate + D-Ribose 5-phosphate. Sedoheptulose 7-phosphate + D-Glyceraldehyde 3-phosphate <=> D-Ribose 5-phosphate + D-Xylulose 5-phosphate (R01641, EC 2.2.1.1). Catalysed by transketolase: tkt.
* D-Ribose 5-phosphate <=> 5-Phospho-alpha-D-ribose 1-diphosphate. ATP + D-Ribose 5-phosphate <=> AMP + 5-Phospho-alpha-D-ribose 1-diphosphate (R01049, EC 2.7.6.1). Catalysed by ribose-phosphate pyrophosphokinase: prs (NCTC10994_01617).
* D-Ribose 5-phosphate <=> D-Ribulose 5-phosphate (R01056, EC 5.3.1.6). Catalysed by ribose 5-phosphate isomerase B: rpiB (NCTC10994_01080).
* D-Glyceraldehyde 3-phosphate + Sedoheptulose 7-phosphate <=> D-Erythrose 4-phosphate + D-Fructose 6-phosphate. Sedoheptulose 7-phosphate + D-Glyceraldehyde 3-phosphate <=> D-Erythrose 4-phosphate + D-Fructose 6-phosphate (R08575, EC 2.2.1.2). Catalysed by transaldolase: tal (NCTC10994_00599).
* D-Fructose 6-phosphate <=> D-Fructose 1,6-bisphosphate. D-Fructose 1,6-bisphosphate + H2O <=> D-Fructose 6-phosphate + Orthophosphate (R00762, EC 3.1.3.11). Catalysed by fructose-1,6-bisphosphatase II: glpX_1 (NCTC10994_00635), glpX_2 (NCTC10994_01559).
* D-Fructose 6-phosphate <=> D-Fructose 1,6-bisphosphate. Diphosphate + D-Fructose 6-phosphate <=> Orthophosphate + D-Fructose 1,6-bisphosphate (R00764, EC 2.7.1.90). Catalysed by ATP-dependent phosphofructokinase / diphosphate-dependent phosphofructokinase: pfkA.
* 2-Oxoadipate <=> Glutaryl-CoA. 2-Oxoadipate + CoA + NAD+ <=> Glutaryl-CoA + CO2 + NADH + H+ (R01933, EC 1.2.1.-). Catalysed by dihydrolipoyl dehydrogenase: lpd.
* Indole <=> L-Tryptophan. L-Serine + Indole <=> L-Tryptophan + H2O (R00674, EC 4.2.1.20). Catalysed by tryptophan synthase alpha chain: trpA; tryptophan synthase beta chain: trpB_1; tryptophan synthase beta chain: trpB_2.
* Urea <=> Urea-1-carboxylate. ATP + Urea + HCO3- <=> ADP + Orthophosphate + Urea-1-carboxylate (R00774, EC 6.3.4.6). Catalysed by urea/guanidine carboxylase: NCTC10994_01344, accA1_2 (NCTC10994_03486).
* Urea-1-carboxylate <=> CO2. Urea-1-carboxylate + H2O <=> 2 CO2 + 2 Ammonia (R00005, EC 3.5.1.54). Catalysed by allophanate hydrolase: gatA_3 (NCTC10994_03485).
* L-Arginine <=> L-Citrulline. L-Arginine + H2O <=> L-Citrulline + Ammonia (R00552, EC 3.5.3.6). Catalysed by arginine deiminase: arcA (NCTC10994_01667).
* Propanoyl-CoA <=> (S)-Methylmalonyl-CoA. ATP + Propanoyl-CoA + HCO3- <=> ADP + Orthophosphate + (S)-Methylmalonyl-CoA (R01859, EC 6.4.1.3). Catalysed by acetyl-CoA/propionyl-CoA/long-chain acyl-CoA carboxylase, biotin carboxylase, biotin carboxyl carrier protein: accA1_4; acetyl-CoA/propionyl-CoA carboxylase carboxyl transferase subunit: accD5_4; propionyl-CoA/long-chain acyl-CoA carboxylase carboxyl transferase subunit: accD5_3 (NCTC10994_03889).
* Prephenate <=> 3-(4-Hydroxyphenyl)pyruvate. Prephenate + NAD+ <=> 3-(4-Hydroxyphenyl)pyruvate + CO2 + NADH + H+ (R01728, EC 1.3.1.12). Catalysed by prephenate dehydrogenase: tyrC (NCTC10994_02407).
* Isocitrate <=> Oxalosuccinate. Isocitrate + NADP+ <=> Oxalosuccinate + NADPH + H+ (R01899, EC 1.1.1.42). Catalysed by isocitrate dehydrogenase: NCTC10994_03833.
* Oxalosuccinate <=> 2-Oxoglutarate. Oxalosuccinate <=> 2-Oxoglutarate + CO2 (R00268, EC 1.1.1.42). Catalysed by isocitrate dehydrogenase: NCTC10994_03833.
* (S)-Malate <=> Oxaloacetate. (S)-Malate + Quinone <=> Oxaloacetate + Hydroquinone (R00361, EC 1.1.5.4). Catalysed by malate dehydrogenase (quinone): mqo_1 (NCTC10994_00910).
* (S)-Malate <=> Fumarate. (S)-Malate <=> Fumarate + H2O (R01082, EC 4.2.1.2). Catalysed by fumarate hydratase, class I: fumB (NCTC10994_01498); fumarate hydratase, class II: fumC (NCTC10994_01560).
* D-Glucose 1-phosphate <=> alpha-D-Glucose 6-phosphate (R00959, EC 5.4.2.2). Catalysed by phosphoglucomutase: pgm (NCTC10994_04004).
* alpha-D-Glucose 6-phosphate <=> beta-D-Glucose 6-phosphate (R02739, EC 5.3.1.9). Catalysed by glucose-6-phosphate isomerase: pgi_1 (NCTC10994_01706), pgi_2 (NCTC10994_02978).
* beta-D-Glucose 6-phosphate <=> D-Glucono-1,5-lactone 6-phosphate. beta-D-Glucose 6-phosphate + NADP+ <=> D-Glucono-1,5-lactone 6-phosphate + NADPH + H+ (R02736, EC 1.1.1.363, 1.1.1.49). Catalysed by glucose-6-phosphate 1-dehydrogenase: zwf4 (NCTC10994_00600).
* D-Glucono-1,5-lactone 6-phosphate <=> 6-Phospho-D-gluconate. D-Glucono-1,5-lactone 6-phosphate + H2O <=> 6-Phospho-D-gluconate (R02035, EC 3.1.1.31). Catalysed by 6-phosphogluconolactonase: pgl (NCTC10994_00602).
* 6-Phospho-D-gluconate <=> D-Ribulose 5-phosphate. 6-Phospho-D-gluconate + NADP+ <=> D-Ribulose 5-phosphate + CO2 + NADPH + H+ (R01528, EC 1.1.1.44). Catalysed by 6-phosphogluconate dehydrogenase: yqjI_1 (NCTC10994_00369).
* 6-Phospho-D-gluconate <=> D-Ribulose 5-phosphate. 6-Phospho-D-gluconate + NAD+ <=> D-Ribulose 5-phosphate + CO2 + NADH + H+ (R10221, EC 1.1.1.343). Catalysed by 6-phosphogluconate dehydrogenase: yqjI_1.
* beta-D-Glucose 6-phosphate <=> D-Glucono-1,5-lactone 6-phosphate. beta-D-Glucose 6-phosphate + NAD+ <=> D-Glucono-1,5-lactone 6-phosphate + NADH + H+ (R10907, EC 1.1.1.363). Catalysed by glucose-6-phosphate 1-dehydrogenase: zwf4.
* alpha-D-Glucose 6-phosphate <=> beta-D-Fructose 6-phosphate (R02740, EC 5.3.1.9). Catalysed by glucose-6-phosphate isomerase: pgi_1, pgi_2.
* alpha-D-Glucose 6-phosphate <=> D-Fructose 6-phosphate (R13199, EC 5.3.1.9). Catalysed by glucose-6-phosphate isomerase: pgi_1, pgi_2.
* D-Glucose 1-phosphate <=> D-Glucose 6-phosphate (R08639, EC 5.4.2.2). Catalysed by phosphoglucomutase: pgm.
* D-Glucose 6-phosphate <=> D-Glucose. ATP + D-Glucose <=> ADP + D-Glucose 6-phosphate (R00299, EC 2.7.1.2). Catalysed by glucokinase: glkA (NCTC10994_00024), nanK (NCTC10994_03145).
* D-Glucose 6-phosphate <=> D-Fructose 6-phosphate (R00771, EC 5.3.1.9). Catalysed by glucose-6-phosphate isomerase: pgi_1, pgi_2.
* D-Glucose 6-phosphate <=> 1D-myo-Inositol 3-phosphate (R07324, EC 5.5.1.4). Catalysed by myo-inositol-1-phosphate synthase: ino1 (NCTC10994_02687).
* 1D-myo-Inositol 3-phosphate <=> myo-Inositol. 1D-myo-Inositol 3-phosphate + H2O <=> myo-Inositol + Orthophosphate (R01187, EC 3.1.3.25). Catalysed by myo-inositol-1(or 4)-monophosphatase: suhB_1 (NCTC10994_00165), suhB_2 (NCTC10994_00797).
* Starch <=> D-Glucose 1-phosphate. Starch + Orthophosphate <=> Amylose + D-Glucose 1-phosphate (R02111, EC 2.4.1.1). Catalysed by glycogen phosphorylase: NCTC10994_01144; 4-alpha-glucanotransferase: malQ (NCTC10994_01235).
* Starch <=> Maltose + Dextrin. Starch <=> Dextrin + Maltose (R02112, EC 3.2.1.1). Catalysed by maltose alpha-D-glucosyltransferase / alpha-amylase: treS (NCTC10994_01842).
* Maltodextrin <=> Maltose. Maltodextrin + H2O <=> Maltose (R11262, EC 3.2.1.1). Catalysed by maltose alpha-D-glucosyltransferase / alpha-amylase: treS.
* alpha,alpha-Trehalose <=> D-Glucose. alpha,alpha-Trehalose + H2O <=> 2 D-Glucose (R00010, EC 3.2.1.28). Catalysed by alpha,alpha-trehalase: NCTC10994_04123.
* L-Homoserine <=> O-Succinyl-L-homoserine. Succinyl-CoA + L-Homoserine <=> CoA + O-Succinyl-L-homoserine (R01777, EC 2.3.1.46). Catalysed by homoserine O-acetyltransferase/O-succinyltransferase: metX (NCTC10994_03830).
* O-Succinyl-L-homoserine <=> Succinate + L-Cystathionine. O-Succinyl-L-homoserine + L-Cysteine <=> L-Cystathionine + Succinate (R03260, EC 2.5.1.48). Catalysed by cystathionine gamma-synthase: metB (NCTC10994_01581).
* Succinate <=> Succinyl-CoA. ATP + Succinate + CoA <=> ADP + Orthophosphate + Succinyl-CoA (R00405, EC 6.2.1.5). Catalysed by succinyl-CoA synthetase alpha subunit: sucD (NCTC10994_01700); succinyl-CoA synthetase beta subunit: sucC (NCTC10994_01701).
* Succinate <=> Fumarate. Quinone + Succinate <=> Hydroquinone + Fumarate (R02164, EC 1.3.5.1). Catalysed by succinate dehydrogenase flavoprotein subunit: sdhA1 (NCTC10994_00115), sdhA2 (NCTC10994_03838); succinate dehydrogenase iron-sulfur subunit: sdhB1 (NCTC10994_00116), sdhB (NCTC10994_03837); succinate dehydrogenase cytochrome b subunit: sdhC (NCTC10994_03840); succinate dehydrogenase membrane anchor subunit: sdhD2 (NCTC10994_03839).
* Succinate <=> Succinyl-CoA. Succinyl-CoA + Acetate <=> Acetyl-CoA + Succinate (R10343, EC 2.8.3.18). Catalysed by succinyl-CoA:acetate CoA-transferase: scpC_2 (NCTC10994_01026).
* L-Threonine <=> 2-Oxobutanoate. L-Threonine <=> 2-Oxobutanoate + Ammonia (R00996, EC 4.3.1.19). Catalysed by threonine dehydratase: ilvA.
* gamma-Carotene <=> Chlorobactene. gamma-Carotene + 2 Acceptor <=> Chlorobactene + 2 Reduced acceptor (R07541, EC 1.3.99.39). Catalysed by carotenoid phi-ring synthase / carotenoid chi-ring synthase: pds_2 (NCTC10994_03817).
* beta-Citronellol <=> (R)-(+)-Citronellal. beta-Citronellol + NAD+ <=> (R)-(+)-Citronellal + NADH + H+ (R10125, EC 1.1.1.-). Catalysed by citronellol/citronellal dehydrogenase: ycdF_3 (NCTC10994_02981), NCTC10994_02997.
* Penicillin <=> Penicilloic acid. Penicillin + H2O <=> Penicilloic acid (R06363, EC 3.5.2.6). Catalysed by beta-lactamase class A: blaF (NCTC10994_01798).
* Fe-coproporphyrin III <=> Coproporphyrin III. Fe-coproporphyrin III + 2 H+ <=> Coproporphyrin III + Fe2+ (R11329, EC 4.99.1.9). Catalysed by protoporphyrin/coproporphyrin ferrochelatase: hemH.
* Aminofructose 6-phosphate <=> Iminoerythrose 4-phosphate. Aminofructose 6-phosphate + D-Ribose 5-phosphate <=> Iminoerythrose 4-phosphate + Sedoheptulose 7-phosphate (R06590, EC 2.2.1.1). Catalysed by transketolase: tkt.
* AMP <=> ADP. ATP + AMP <=> 2 ADP (R00127, EC 2.7.4.3). Catalysed by adenylate kinase: adk (NCTC10994_03742).
* IMP <=> 1-(5'-Phosphoribosyl)-5-formamido-4-imidazolecarboxamide. IMP + H2O <=> 1-(5'-Phosphoribosyl)-5-formamido-4-imidazolecarboxamide (R01127, EC 3.5.4.10). Catalysed by phosphoribosylaminoimidazolecarboxamide formyltransferase / IMP cyclohydrolase: purH (NCTC10994_01695).
* IMP <=> Xanthosine 5'-phosphate. IMP + NAD+ + H2O <=> Xanthosine 5'-phosphate + NADH + H+ (R01130, EC 1.1.1.205). Catalysed by IMP dehydrogenase: guaB_2 (NCTC10994_03791), NCTC10994_03792.
* Xanthosine 5'-phosphate <=> Xanthine. Xanthosine 5'-phosphate + Diphosphate <=> Xanthine + 5-Phospho-alpha-D-ribose 1-diphosphate (R02142, EC 2.4.2.8). Catalysed by hypoxanthine phosphoribosyltransferase: hpt (NCTC10994_02210).
* Xanthosine 5'-phosphate <=> Xanthosine. Xanthosine 5'-phosphate + H2O <=> Xanthosine + Orthophosphate (R02719, EC 3.1.3.5). Catalysed by 5'-nucleotidase: yhcR (NCTC10994_02431); 5'/3'-nucleotidase: surE (NCTC10994_03509).
* Xanthosine <=> Xanthine. Xanthosine + H2O <=> Xanthine + D-Ribose (R02143, EC 3.2.2.1). Catalysed by purine nucleosidase: iunH (NCTC10994_02838).
* Xanthosine <=> Xanthine. Xanthosine + Orthophosphate <=> Xanthine + alpha-D-Ribose 1-phosphate (R02297, EC 2.4.2.1). Catalysed by purine-nucleoside phosphorylase: punA (NCTC10994_03851).
* Sulfate <=> Adenylyl sulfate. ATP + Sulfate <=> Diphosphate + Adenylyl sulfate (R00529, EC 2.7.7.4). Catalysed by bifunctional enzyme CysN/CysC: cysNC_1 (NCTC10994_01190); sulfate adenylyltransferase subunit 1: cysNC_2 (NCTC10994_04132); sulfate adenylyltransferase subunit 2: cysD_1 (NCTC10994_01191), cysD_2 (NCTC10994_04133).
* L-Asparagine <=> L-Aspartate. ATP + L-Aspartate + L-Glutamine + H2O <=> AMP + Diphosphate + L-Asparagine + L-Glutamate (R00578, EC 6.3.5.4). Catalysed by asparagine synthase (glutamine-hydrolysing): asn1 (NCTC10994_00002).
* (S)-Lactate <=> Pyruvate. (S)-Lactate + NAD+ <=> Pyruvate + NADH + H+ (R00703, EC 1.1.1.27). Catalysed by L-lactate dehydrogenase: ldh2 (NCTC10994_00769).
* Ethanol <=> Acetaldehyde. Ethanol + NAD+ <=> Acetaldehyde + NADH + H+ (R00754, EC 1.1.1.1). Catalysed by S-(hydroxymethyl)glutathione dehydrogenase / alcohol dehydrogenase: frmA (NCTC10994_04193); alcohol dehydrogenase, propanol-preferring: adh_3 (NCTC10994_01869), NCTC10994_03182, adhT_2 (NCTC10994_03191).
* 5-Phosphoribosylamine <=> 5-Phospho-alpha-D-ribose 1-diphosphate. 5-Phosphoribosylamine + Diphosphate + L-Glutamate <=> L-Glutamine + 5-Phospho-alpha-D-ribose 1-diphosphate + H2O (R01072, EC 2.4.2.14). Catalysed by amidophosphoribosyltransferase: purF_2 (NCTC10994_01952).
* L-Leucine <=> 4-Methyl-2-oxopentanoate. L-Leucine + 2-Oxoglutarate <=> 4-Methyl-2-oxopentanoate + L-Glutamate (R01090, EC 2.6.1.42). Catalysed by branched-chain amino acid aminotransferase: ilvE, ilvE1.
* Butanoyl-CoA <=> Crotonoyl-CoA. Butanoyl-CoA + FAD <=> FADH2 + Crotonoyl-CoA (R01175, EC 1.3.3.6, 1.3.8.7). Catalysed by acyl-CoA oxidase: NCTC10994_00331, NCTC10994_03582; acyl-CoA dehydrogenase: NCTC10994_01639, bbsG_3 (NCTC10994_01841), bbsG_5 (NCTC10994_02684), caiA_2 (NCTC10994_02875), bbsG_6 (NCTC10994_02911), NCTC10994_02939, fadE_3 (NCTC10994_03023), bbsG_8 (NCTC10994_03033), NCTC10994_03078, NCTC10994_03082, caiA_5 (NCTC10994_03306), NCTC10994_03655, NCTC10994_03991.
* alpha-D-Glucose <=> beta-D-Glucose (R01602, EC 5.1.3.3). Catalysed by aldose 1-epimerase: galM (NCTC10994_01797).
* beta-D-Glucose <=> beta-D-Glucose 6-phosphate. ATP + beta-D-Glucose <=> ADP + beta-D-Glucose 6-phosphate (R01600, EC 2.7.1.2). Catalysed by glucokinase: glkA, nanK.
* beta-D-Glucose <=> beta-D-Glucose 6-phosphate. Polyphosphate + beta-D-Glucose <=> Polyphosphate + beta-D-Glucose 6-phosphate (R02187, EC 2.7.1.63). Catalysed by polyphosphate glucokinase: ppgK (NCTC10994_00798).
* Apo-[acyl-carrier protein] <=> Acyl-carrier protein. CoA + Apo-[acyl-carrier protein] <=> Adenosine 3',5'-bisphosphate + Acyl-carrier protein (R01625, EC 2.7.8.7). Catalysed by holo-[acyl-carrier protein] synthase: acpS_1 (NCTC10994_01124), acpS_2 (NCTC10994_02873); enterobactin synthetase component D / holo-[acyl-carrier protein] synthase: NCTC10994_00894.
* alpha-D-Glucose <=> alpha-D-Glucose 6-phosphate. ATP + alpha-D-Glucose <=> ADP + alpha-D-Glucose 6-phosphate (R01786, EC 2.7.1.2). Catalysed by glucokinase: glkA, nanK.
* (S)-3-Hydroxybutanoyl-CoA <=> Acetoacetyl-CoA. (S)-3-Hydroxybutanoyl-CoA + NAD+ <=> Acetoacetyl-CoA + NADH + H+ (R01975, EC 1.1.1.35). Catalysed by 3-hydroxyacyl-CoA dehydrogenase / enoyl-CoA hydratase / 3-hydroxybutyryl-CoA epimerase: fadJ_2 (NCTC10994_02331).
* alpha-D-Glucose <=> alpha-D-Glucose 6-phosphate. Polyphosphate + alpha-D-Glucose <=> Polyphosphate + alpha-D-Glucose 6-phosphate (R02189, EC 2.7.1.63). Catalysed by polyphosphate glucokinase: ppgK.
* N-Acetylornithine <=> N-Acetyl-L-glutamate 5-semialdehyde. N-Acetylornithine + 2-Oxoglutarate <=> N-Acetyl-L-glutamate 5-semialdehyde + L-Glutamate (R02283, EC 2.6.1.11). Catalysed by acetylornithine/N-succinyldiaminopimelate aminotransferase: argD (NCTC10994_00268).
* Prunasin <=> Mandelonitrile. Prunasin + H2O <=> Mandelonitrile + D-Glucose (R02558, EC 3.2.1.21). Catalysed by beta-glucosidase: bglA.
* Long-chain acyl-CoA <=> Long-chain alcohol. Long-chain acyl-CoA + 2 NADPH + 2 H+ <=> Long-chain alcohol + 2 NADP+ + CoA (R10104, EC 1.2.1.84). Catalysed by alcohol-forming fatty acyl-CoA reductase: acr1_2 (NCTC10994_03811).
* Long-chain alcohol <=> Wax ester. Long-chain acyl-CoA + Long-chain alcohol <=> CoA + Wax ester (R13459, EC 2.3.1.75). Catalysed by wax synthase / diacylglycerol O-acyltransferase: tgs2_1, wax-dgaT_1, NCTC10994_01078, tgs2_2, wax-dgaT_2, tgs3.
* (R,R)-Butane-2,3-diol <=> (R)-Acetoin. (R,R)-Butane-2,3-diol + NAD+ <=> (R)-Acetoin + NADH + H+ (R02946, EC 1.1.1.4). Catalysed by (R,R)-butanediol dehydrogenase / meso-butanediol dehydrogenase / diacetyl reductase: tdh (NCTC10994_02764).
* Prunasin <=> Amygdalin. Prunasin + D-Glucose <=> Amygdalin + H2O (R02985, EC 3.2.1.21). Catalysed by beta-glucosidase: bglA.
* (S)-3-Hydroxybutanoyl-CoA <=> Crotonoyl-CoA. (S)-3-Hydroxybutanoyl-CoA <=> Crotonoyl-CoA + H2O (R03026, EC 4.2.1.17). Catalysed by enoyl-CoA hydratase: echA8_3 (NCTC10994_01197), NCTC10994_03308, NCTC10994_04047; 3-hydroxyacyl-CoA dehydrogenase / enoyl-CoA hydratase / 3-hydroxybutyryl-CoA epimerase: fadJ_2.
* (S)-2-Methylbutanoyl-CoA <=> 2-Methylbut-2-enoyl-CoA. (S)-2-Methylbutanoyl-CoA + Acceptor <=> 2-Methylbut-2-enoyl-CoA + Reduced acceptor (R03172, EC 1.3.8.5, 1.3.8.7). Catalysed by acyl-CoA dehydrogenase: NCTC10994_01639, bbsG_3, bbsG_5, caiA_2, bbsG_6, NCTC10994_02939, fadE_3, bbsG_8, NCTC10994_03078, NCTC10994_03082, caiA_5, NCTC10994_03655, NCTC10994_03991; short-chain 2-methylacyl-CoA dehydrogenase: NCTC10994_02778.
* Links (S)-2-Methylbutanoyl-CoA and CoA. (S)-2-Methylbutanoyl-CoA + Enzyme N6-(dihydrolipoyl)lysine <=> CoA + [Dihydrolipoyllysine-residue (2-methylpropanoyl)transferase] S-(2-methylbutanoyl)dihydrolipoyllysine (R03174, EC 2.3.1.168). Catalysed by 2-oxoisovalerate dehydrogenase E2 component (dihydrolipoyl transacylase): pdhC (NCTC10994_01217).
* 5-Phosphoribosylamine <=> 5'-Phosphoribosylglycinamide. ATP + 5-Phosphoribosylamine + Glycine <=> ADP + Orthophosphate + 5'-Phosphoribosylglycinamide (R04144, EC 6.3.4.13). Catalysed by phosphoribosylamine---glycine ligase: purD (NCTC10994_02009).
* 5'-Phosphoribosylglycinamide <=> 5'-Phosphoribosyl-N-formylglycinamide. 10-Formyltetrahydrofolate + 5'-Phosphoribosylglycinamide <=> Tetrahydrofolate + 5'-Phosphoribosyl-N-formylglycinamide (R04325, EC 2.1.2.2). Catalysed by phosphoribosylglycinamide formyltransferase 1: purN (NCTC10994_01696).
* 5'-Phosphoribosyl-N-formylglycinamide <=> 2-(Formamido)-N1-(5'-phosphoribosyl)acetamidine. ATP + 5'-Phosphoribosyl-N-formylglycinamide + L-Glutamine + H2O <=> ADP + Orthophosphate + 2-(Formamido)-N1-(5'-phosphoribosyl)acetamidine + L-Glutamate (R04463, EC 6.3.5.3). Catalysed by phosphoribosylformylglycinamidine synthase subunit PurS: yexA (NCTC10994_01964); phosphoribosylformylglycinamidine synthase subunit PurQ / glutaminase: purQ; phosphoribosylformylglycinamidine synthase subunit PurL: purL (NCTC10994_01956).
* 2-(Formamido)-N1-(5'-phosphoribosyl)acetamidine <=> Aminoimidazole ribotide. ATP + 2-(Formamido)-N1-(5'-phosphoribosyl)acetamidine <=> ADP + Orthophosphate + Aminoimidazole ribotide (R04208, EC 6.3.3.1). Catalysed by phosphoribosylformylglycinamidine cyclo-ligase: purM (NCTC10994_01951).
* Aminoimidazole ribotide <=> 5-Carboxyamino-1-(5-phospho-D-ribosyl)imidazole. ATP + Aminoimidazole ribotide + HCO3- <=> ADP + Orthophosphate + 5-Carboxyamino-1-(5-phospho-D-ribosyl)imidazole (R07404, EC 6.3.4.18). Catalysed by 5-(carboxyamino)imidazole ribonucleotide synthase: purK (NCTC10994_03895).
* 5-Carboxyamino-1-(5-phospho-D-ribosyl)imidazole <=> 1-(5-Phospho-D-ribosyl)-5-amino-4-imidazolecarboxylate (R07405, EC 5.4.99.18). Catalysed by 5-(carboxyamino)imidazole ribonucleotide mutase: purE (NCTC10994_03896).
* 1-(5-Phospho-D-ribosyl)-5-amino-4-imidazolecarboxylate <=> 1-(5'-Phosphoribosyl)-5-amino-4-(N-succinocarboxamide)-imidazole. ATP + 1-(5-Phospho-D-ribosyl)-5-amino-4-imidazolecarboxylate + L-Aspartate <=> ADP + Orthophosphate + 1-(5'-Phosphoribosyl)-5-amino-4-(N-succinocarboxamide)-imidazole (R04591, EC 6.3.2.6). Catalysed by phosphoribosylaminoimidazole-succinocarboxamide synthase: purC (NCTC10994_01979).
* 1-(5'-Phosphoribosyl)-5-amino-4-(N-succinocarboxamide)-imidazole <=> 1-(5'-Phosphoribosyl)-5-amino-4-imidazolecarboxamide. 1-(5'-Phosphoribosyl)-5-amino-4-(N-succinocarboxamide)-imidazole <=> Fumarate + 1-(5'-Phosphoribosyl)-5-amino-4-imidazolecarboxamide (R04559, EC 4.3.2.2). Catalysed by adenylosuccinate lyase: purB (NCTC10994_02005).
* 1-(5'-Phosphoribosyl)-5-amino-4-imidazolecarboxamide <=> 1-(5'-Phosphoribosyl)-5-formamido-4-imidazolecarboxamide. 10-Formyltetrahydrofolate + 1-(5'-Phosphoribosyl)-5-amino-4-imidazolecarboxamide <=> Tetrahydrofolate + 1-(5'-Phosphoribosyl)-5-formamido-4-imidazolecarboxamide (R04560, EC 2.1.2.3). Catalysed by phosphoribosylaminoimidazolecarboxamide formyltransferase / IMP cyclohydrolase: purH.
* 5'-Phosphoribosylglycinamide <=> 5'-Phosphoribosyl-N-formylglycinamide. Formate + ATP + 5'-Phosphoribosylglycinamide <=> ADP + Orthophosphate + 5'-Phosphoribosyl-N-formylglycinamide (R06974, EC 6.3.1.21). Catalysed by phosphoribosylglycinamide formyltransferase 2: purT (NCTC10994_03389).
* (2S,3S)-3-Hydroxy-2-methylbutanoyl-CoA <=> 2-Methylacetoacetyl-CoA. (2S,3S)-3-Hydroxy-2-methylbutanoyl-CoA + NAD+ <=> 2-Methylacetoacetyl-CoA + NADH + H+ (R04203, EC 1.1.1.35). Catalysed by 3-hydroxyacyl-CoA dehydrogenase / enoyl-CoA hydratase / 3-hydroxybutyryl-CoA epimerase: fadJ_2.
* (2S,3S)-3-Hydroxy-2-methylbutanoyl-CoA <=> 2-Methylbut-2-enoyl-CoA. (2S,3S)-3-Hydroxy-2-methylbutanoyl-CoA <=> 2-Methylbut-2-enoyl-CoA + H2O (R04204, EC 4.2.1.17). Catalysed by enoyl-CoA hydratase: echA8_3, NCTC10994_03308, NCTC10994_04047; 3-hydroxyacyl-CoA dehydrogenase / enoyl-CoA hydratase / 3-hydroxybutyryl-CoA epimerase: fadJ_2.
* 2-Octaprenyl-6-methoxy-1,4-benzoquinone <=> 2-Octaprenyl-3-methyl-6-methoxy-1,4-benzoquinone. 2-Octaprenyl-6-methoxy-1,4-benzoquinone + S-Adenosyl-L-methionine <=> 2-Octaprenyl-3-methyl-6-methoxy-1,4-benzoquinone + S-Adenosyl-L-homocysteine (R04990). Catalysed by demethylmenaquinone methyltransferase / 2-methoxy-6-polyprenyl-1,4-benzoquinol methylase: ubiE_2.
* meso-2,3-Butanediol <=> (S)-Acetoin. meso-2,3-Butanediol + NAD+ <=> (S)-Acetoin + NADH + H+ (R10504, EC 1.1.1.-). Catalysed by (R,R)-butanediol dehydrogenase / meso-butanediol dehydrogenase / diacetyl reductase: tdh.
* Very-long-chain acyl-CoA <=> Very-long-chain alpha-carboxyacyl-CoA. ATP + Very-long-chain acyl-CoA + HCO3- <=> ADP + Orthophosphate + Very-long-chain alpha-carboxyacyl-CoA (R13256, EC 6.4.1.-). Catalysed by acetyl-CoA/propionyl-CoA/long-chain acyl-CoA carboxylase, biotin carboxylase, biotin carboxyl carrier protein: accA1_4; long-chain acyl-CoA carboxylase carboxyl transferase subunit: accD5_1 (NCTC10994_02460); propionyl-CoA/long-chain acyl-CoA carboxylase carboxyl transferase subunit: accD5_3.
* Bilirubin <=> Biliverdin. Bilirubin + Oxidised coenzyme F420-(gamma-Glu)n <=> Biliverdin + Reduced coenzyme F420-(gamma-Glu)n (R12481, EC 1.3.98.-). Catalysed by F420H(2)-dependent biliverdin reductase: NCTC10994_00425.
* Links Long-chain (3R)-3-hydroxyacyl-[acyl-carrier protein] and Long-chain trans-2-enoyl-[acyl-carrier protein]. Long-chain (3R)-3-hydroxyacyl-[acyl-carrier protein] <=> Long-chain trans-2-enoyl-[acyl-carrier protein] + H2O (R13260, EC 4.2.1.-). Catalysed by meromycolic acid (3R)-3-hydroxyacyl-[acyl-carrier protein] dehydratase HadA: NCTC10994_03621; meromycolic acid (3R)-3-hydroxyacyl-[acyl-carrier protein] dehydratase HadB: NCTC10994_03622.
* Links Very-long-chain (3R)-3-hydroxyacyl-[acyl-carrier protein] and Very-long-chain 3-oxoacyl-[acyl-carrier protein]. Very-long-chain (3R)-3-hydroxyacyl-[acyl-carrier protein] + NADP+ <=> Very-long-chain 3-oxoacyl-[acyl-carrier protein] + NADPH + H+ (R13263, EC 1.1.1.-). Catalysed by meromycolic acid 3-oxoacyl-[acyl-carrier protein] reductase: fabG1.
* Links Very-long-chain (3R)-3-hydroxyacyl-[acyl-carrier protein] and Very-long-chain trans-2-enoyl-[acyl-carrier protein]. Very-long-chain (3R)-3-hydroxyacyl-[acyl-carrier protein] <=> Very-long-chain trans-2-enoyl-[acyl-carrier protein] + H2O (R13264, EC 4.2.1.-). Catalysed by meromycolic acid (3R)-3-hydroxyacyl-[acyl-carrier protein] dehydratase HadA: NCTC10994_03621; meromycolic acid (3R)-3-hydroxyacyl-[acyl-carrier protein] dehydratase HadB: NCTC10994_03622.
* Links Very-long-chain acyl-[acyl-carrier protein] and Very-long-chain trans-2-enoyl-[acyl-carrier protein]. Very-long-chain acyl-[acyl-carrier protein] + NAD+ <=> Very-long-chain trans-2-enoyl-[acyl-carrier protein] + NADH + H+ (R13265, EC 1.3.1.118). Catalysed by meromycolic acid enoyl-[acyl-carrier protein] reductase: inhA.
* Meromycolic acid <=> Meromycoloyl-[acp Pks13]. ATP + Meromycolic acid + Acyl-carrier protein <=> AMP + Diphosphate + Meromycoloyl-[acp Pks13] (R13274, EC 6.2.1.-). Catalysed by fatty acyl-AMP ligase FadD32: NCTC10994_02462.
* Trehalose mycolic-beta-ketoester <=> Trehalose monomycolate. Trehalose monomycolate + NADP+ <=> Trehalose mycolic-beta-ketoester + NADPH + H+ (R13276). Catalysed by mycolic acid reductase: ydfG_1 (NCTC10994_01113).
* Trehalose monomycolate <=> Trehalose dimycolate + alpha,alpha-Trehalose. 2 Trehalose monomycolate <=> alpha,alpha-Trehalose + Trehalose dimycolate (R13277, EC 2.3.1.122). Catalysed by diacylglycerol O-acyltransferase / trehalose O-mycolyltransferase / mycolyltransferase Ag85: fbpC_1, fbpC_2, fbpA_4, fbpA_5, fbpC_3.
* UDP-glucose <=> D-Glucose 1-phosphate. UTP + D-Glucose 1-phosphate <=> Diphosphate + UDP-glucose (R00289, EC 2.7.7.9). Catalysed by UTP--glucose-1-phosphate uridylyltransferase: galU (NCTC10994_01675).
* UDP-glucose <=> Amylose. UDP-glucose + Amylose <=> UDP + Amylose (R00292, EC 2.4.1.11). Catalysed by glycogen synthase: NCTC10994_04053.
* Sucrose <=> D-Fructose. Sucrose + H2O <=> D-Fructose + D-Glucose (R00801, EC 3.2.1.20). Catalysed by alpha-glucosidase: malL (NCTC10994_01089).
* UDP-glucose <=> alpha,alpha'-Trehalose 6-phosphate. UDP-glucose + alpha-D-Glucose 6-phosphate <=> UDP + alpha,alpha'-Trehalose 6-phosphate (R02737, EC 2.4.1.15). Catalysed by trehalose 6-phosphate synthase: otsA_1 (NCTC10994_02027), otsA_2 (NCTC10994_03504).
* alpha,alpha'-Trehalose 6-phosphate <=> alpha,alpha-Trehalose. alpha,alpha'-Trehalose 6-phosphate + H2O <=> alpha,alpha-Trehalose + Orthophosphate (R02778, EC 3.1.3.12). Catalysed by trehalose 6-phosphate phosphatase: otsB (NCTC10994_00461).
* (S)-3-Methyl-2-oxopentanoic acid + Enzyme N6-(lipoyl)lysine <=> [Dihydrolipoyllysine-residue (2-methylpropanoyl)transferase] S-(2-methylbutanoyl)dihydrolipoyllysine + CO2 (R04225, EC 1.2.4.4). Catalysed by 2-oxoisovalerate dehydrogenase E1 component subunit alpha: pdhA (NCTC10994_01215); 2-oxoisovalerate dehydrogenase E1 component subunit beta: bkdA2 (NCTC10994_01216).
* Prephytoene diphosphate <=> all-trans-Phytoene + Diphosphate (R07270, EC 2.5.1.32). Catalysed by 15-cis-phytoene synthase: crtM.
* Enzyme N6-(dihydrolipoyl)lysine + NAD+ <=> Enzyme N6-(lipoyl)lysine + NADH + H+ (R07618, EC 1.8.1.4). Catalysed by dihydrolipoyl dehydrogenase: lpd.
* Long-chain acyl-[acyl-carrier protein] + NAD+ <=> Long-chain trans-2-enoyl-[acyl-carrier protein] + NADH + H+ (R13261, EC 1.3.1.118). Catalysed by meromycolic acid enoyl-[acyl-carrier protein] reductase: inhA.

## Other genes on the map
* pvdA (NCTC10994_02024): L-ornithine N5-oxygenase [K10531; EC 1.14.13.195, 1.14.13.196]
* fabB_1 (NCTC10994_00252): beta-ketoacyl-acp synthase i fabb [K11608; EC 2.3.1.301]
* fabH (NCTC10994_03167): beta-ketoacyl-acp synthase i fabh [K11608; EC 2.3.1.301]
* ppsA_3 (NCTC10994_02461): polyketide synthase [K12437]

## Modules complete in this genome
* Valine/isoleucine biosynthesis, pyruvate => valine / 2-oxobutanoate => isoleucine (M00019)
* Cysteine biosynthesis, serine => cysteine (M00021)
* Shikimate pathway, phosphoenolpyruvate + erythrose-4P => chorismate (M00022)
* C10-C20 isoprenoid biosynthesis, bacteria (M00364)
* C10-C20 isoprenoid biosynthesis, archaea (M00365)
* Histidine biosynthesis, PRPP => histidine (M00026)
* Threonine biosynthesis, aspartate => homoserine => threonine (M00018)
* C5 isoprenoid biosynthesis, non-mevalonate pathway (M00096)
* Lycopene biosynthesis, geranylgeranyl-PP => lycopene (M00097)
* Leucine biosynthesis, 2-oxoisovalerate => 2-oxoisocaproate (M00432)
* Siroheme biosynthesis, glutamyl-tRNA => siroheme (M00846)
* dTDP-L-Rha biosynthesis, Glc-1P => dTDP-L-Rha (M00793)
